One subsystem of Path2Models BMID000000142288, a genome-scale metabolic model of Riemerella anatipestifer RA-CH-1: 2 reactions and 3 genes.
The model assigns no subsystems; reactions are grouped by the KEGG pathway of their KEGG reaction, so a group may be only a fragment of its pathway. Arrows are two-way because the pipeline did not curate directions.

reaction | equation | compartment | EC | gene rule | PMID
L-tyrosine:2-oxoglutarate aminotransferase | 2-oxoglutarate + L-tyrosine zwitterion ⇌ 3-(4-hydroxyphenyl)pyruvate + L-glutamate | intracellular | 2.6.1.1, 2.6.1.5, 2.6.1.57, 2.6.1.9 | B739_0765 or B739_1197 or B739_2017 | -
L-Tyrosine:oxygen oxidoreductase (deaminating) | H(+) + H2O + dioxygen + L-tyrosine zwitterion ⇌ H(+) + NH4(+) + 3-(4-hydroxyphenyl)pyruvate + hydrogen peroxide | intracellular | 1.4.3.2 | B739_0765 or B739_1197 or B739_2017 | -

Subsystem: Isoquinoline alkaloid biosynthesis